Phenylobacterium-zucineum (paromita98/RECONSTRUCTION-OF-GENOME-SCALE-METABOLIC-MODEL): menaquinol-11 biosynthesis
Organism: Phenylobacterium zucineum
3 reactions and 1 gene.

1. rxn04674, EC 2.1.1.163
   S-Adenosyl-L-methionine + Demethylphylloquinone → H+ + S-Adenosyl-homocysteine + Vitamin K1  (cytosol)
   Genes: NC_011144_1_3879271_3878531

2. S-adenosylmethione:2-demthylmenaquinole methyltransferase (menaquinone 8), EC 2.1.1.163
   S-Adenosyl-L-methionine + 2-Demethylmenaquinol 8 → H+ + S-Adenosyl-homocysteine + Menaquinol 8  (cytosol)
   Genes: NC_011144_1_3879271_3878531

3. RXN-9220, EC 2.1.1.163
   S-Adenosyl-L-methionine + 2-[(2E,6E,10E,14E,18E)-3,7,11,15,19,23-hexamethyltetracosa-2,6,10,14,18,22-hexaen-1-yl]naphthalene-1,4-diol → H+ + S-Adenosyl-homocysteine + Menaquinol6  (cytosol)
   Genes: NC_011144_1_3879271_3878531